Phosphatidylcholine Biosynthesis PC(20:3(5Z,8Z,11Z)/20:1(11Z)) (PW132744)

Organism: Mus musculus
Category: Metabolic
Propagated by homology from PW015534

Reactions among these elements
1. Ethanolamine + Adenosine triphosphate => O-Phosphoethanolamine + Adenosine diphosphate + Hydrogen Ion; catalyst: Choline/ethanolamine kinase (Chka)
2. Cytidine triphosphate + O-Phosphoethanolamine => Pyrophosphate + CDP-ethanolamine; catalyst: Ethanolamine-phosphate cytidylyltransferase (Pcyt2)
3. CDP-ethanolamine + DG(20:3(5Z,8Z,11Z)/20:1(11Z)/0:0) => Cytidine monophosphate + PE(20:3(5Z,8Z,11Z)/20:1(11Z)); catalyst: Choline/ethanolaminephosphotransferase
4. S-Adenosylmethionine + PE(20:3(5Z,8Z,11Z)/20:1(11Z)) => S-Adenosylhomocysteine + PE-NMe(20:3(5Z,8Z,11Z)/20:1(11Z)); catalyst: Phosphatidylethanolamine N-methyltransferase
5. PE-NMe(20:3(5Z,8Z,11Z)/20:1(11Z)) + S-Adenosylmethionine => PE-NMe2(20:3(5Z,8Z,11Z)/20:1(11Z)) + S-Adenosylhomocysteine; catalyst: Phosphatidylethanolamine N-methyltransferase
6. S-Adenosylmethionine + PE-NMe2(20:3(5Z,8Z,11Z)/20:1(11Z)) => S-Adenosylhomocysteine + PC(20:3(5Z,8Z,11Z)/20:1(11Z)); catalyst: Phosphatidylethanolamine N-methyltransferase
7. Choline + Adenosine triphosphate => Phosphorylcholine + Adenosine diphosphate; catalyst: Choline/ethanolamine kinase (Chka)
8. Phosphorylcholine + Cytidine triphosphate + Hydrogen Ion => CDP-Choline + Pyrophosphate; catalyst: Choline-phosphate cytidylyltransferase (Pcyt1a)
9. CDP-Choline + DG(20:3(5Z,8Z,11Z)/20:1(11Z)/0:0) => Cytidine monophosphate + Hydrogen Ion + PC(20:3(5Z,8Z,11Z)/20:1(11Z)); catalyst: Choline/ethanolaminephosphotransferase
10. PS(20:3(5Z,8Z,11Z)/20:1(11Z)) => PE(20:3(5Z,8Z,11Z)/20:1(11Z)) + Carbon dioxide; catalyst: Phosphatidylserine decarboxylase

Proteins
Ethanolamine-phosphate cytidylyltransferase (Pcyt2, Q922E4); Phosphatidylethanolamine N-methyltransferase (Pemt, Q61907); Phosphatidylethanolamine N-methyltransferase (Pemt, Q8R0I1); Choline-phosphate cytidylyltransferase; Choline/ethanolamine kinase; Choline/EthanolaminePhosphoTransferase

Genes in the diagram
Chka, Cept1

Metabolites
Adenosine diphosphate; Adenosine triphosphate; Carbon dioxide; CDP-Choline; CDP-ethanolamine; Choline; Cytidine monophosphate; Cytidine triphosphate; DG(20:3(5Z,8Z,11Z)/20:1(11Z)/0:0); Ethanolamine; Hydrogen Ion; O-Phosphoethanolamine; PC(20:3(5Z,8Z,11Z)/20:1(11Z)); PE(20:3(5Z,8Z,11Z)/20:1(11Z)); PE-NMe(20:3(5Z,8Z,11Z)/20:1(11Z)); PE-NMe2(20:3(5Z,8Z,11Z)/20:1(11Z)); Phosphorylcholine; PS(20:3(5Z,8Z,11Z)/20:1(11Z)); Pyrophosphate; S-Adenosylhomocysteine; S-Adenosylmethionine

Description
Phosphatidylcholines (PC) are a class of phospholipids that incorporate a phosphocholine headgroup into a diacylglycerol backbone. They are the most abundant phospholipid in eukaryotic cell membranes and has both structural and signalling roles. In eukaryotes, there exist two phosphatidylcholine biosynthesis pathways: the Kennedy pathway and the methylation pathway. The Kennedy pathway begins with the direct phosphorylation of free choline into phosphocholine followed by conversion into CDP-choline and subsequently phosphatidylcholine. It is the major synthesis route in animals. The methylation pathway involves the 3 successive methylations of phosphatidylethanolamine to form phosphatidylcholine. The first reaction of the Kennedy pathway involves the cytosol-localized enzyme choline/ethanolamine kinase catalyzing the conversion of choline into phosphocholine. Second, choline-phosphate cytidylyltransferase, localized to the endoplasmic reticulum membrane, catalyzes the conversion of phosphocholine to CDP-choline. Last, choline/ethanolaminephosphotransferase catalyzes phosphatidylcholine biosynthesis from CDP-choline. It requires either magnesium or manganese ions as cofactors. A parallel Kennedy pathway forms phosphatidylethanolamine from ethanolamine - the only difference being a different enzyme, ethanolamine-phosphate cytidylyltransferase, catalyzing the second step. Phosphatidylethanolamine is also synthesized from phosphatidylserine in the mitochondrial membrane by phosphatidylserine decarboxylase. Phosphatidylethanolamine funnels into the methylation pathway in which phosphatidylethanolamine N-methyltransferase (PEMT) then catalyzes three sequential N-methylation steps to convert phosphatidylethanolamine to phosphatidylcholine. PEMT uses S-adenosyl-L-methionine as a methyl donor.